Model Exported from COBRA Toolbox (emilpaulitz/PCM): MetaCyc:D-galactose detoxification
Organism: an organism or community that the file does not name
3 reactions and 1 gene.

1. UDPG epimerase (UGE_h), EC 5.1.3.2
   UDP-Glucose ⇌ UDP-alpha-D-galactose  (chloroplast)
   Genes: ATBay_0_2G38320

2. UTP:alpha-D-galactose-1-phosphate uridylyltransferase (R00502), EC 2.7.7.10, 2.7.7.64
   Uridine triphosphate + alpha-D-Galactose 1-phosphate ⇌ Diphosphate, Pyrophosphate + UDP-alpha-D-galactose + H+, proton  (chloroplast)
   Note: Evidence and GPR from Uniprot or BRENDA

3. ATP:alpha-D-galactose 1-phosphotransferase (R01092), EC 2.7.1.6
   Adenosine 5-triphosphate + H+, proton + alpha-D-Galactose ⇌ Adenosine 5-diphosphate + alpha-D-Galactose 1-phosphate  (chloroplast)
   Note: Evidence and GPR from Uniprot or BRENDA